One subsystem of Path2Models BMID000000141051, a genome-scale metabolic model of Burkholderia cenocepacia (strain MC0-3): 2 reactions and 5 genes.
The model assigns no subsystems; reactions are grouped by the KEGG pathway of their KEGG reaction, so a group may be only a fragment of its pathway. Arrows are two-way because the pipeline did not curate directions.

reaction | equation | compartment | EC | gene rule | PMID
Penicillin hydrolase | H2O + penicillin ⇌ penicilloic acid | intracellular | 3.5.2.6 | Bcenmc03_4137 or Bcenmc03_5358 or Bcenmc03_5706 or Bcenmc03_6561 | -
Acyl-CoA:isopenicillin N N-acyltransferase | CoA + L-2-aminoadipate + penicillin ⇌ isopenicillin N(1-) + H2O + acyl-CoA | intracellular | 2.3.1.164 | Bcenmc03_3438 | -

Subsystem: Penicillin and cephalosporin biosynthesis